Lactobacillus farraginis DSM 18382 = JCM 14108 (Tjmoutinho/Lactobacillus): Exchange and demand reactions
Organism: Lentilactobacillus farraginis DSM 18382 = JCM 14108
99 reactions.

Boundary reactions, extracellular, both ways: H+; L-methionine R-oxide; Pb; Glycine; L-alanylglycine; ala-L-Thr-L; ala-L-glu-L; Salicin; Cd2+; GLUM; D-Fructose; Glycerol-3-phosphate; H2O; L-Glutamate; Na+; Cu2+; L-Arabinose; D-Mannitol; Cys-Gly; GLCN; NH3; L-Arginine; Ornithine; Fe2+; Maltose; Glycerol; Gly-Met; Phosphate; L-Methionine; Choline sulfate; Zn2+; Choline; ala-L-asp-L; D-Glucose; Sucrose; Dulcose; Gly-Phe; D-Serine; GABA; L-Serine; Xylose; D-Methionine; N-Acetyl-D-glucosamine; Butyro-betaine; Gly-Cys; Ursin; XAN; Gly-Gln; Allantoin; Riboflavin; Sorbitol; D-Alanine; Galactose; Cytosine; Mg; L-Malate; D-Mannose; Thiamin; L-Lysine; BET; Gly-Tyr; fe3; Mn2+; Co2+; ARSENOBETAINE; L-Methionine S-oxide; Cl-; 2-Oxoglutarate; Hg2+; Ala-Leu; gly-asp-L; TRHL; HYXN; crotonobetaine; gly-pro-L; Gly-Leu; BIOT; O2; gly-glu-L; Ala-Gln; Uracil; L-Glutamine; met-L-ala-L; gly-asn-L; K+; Ala-His; CO2; PAN; Ca2+; ocdca; Menaquinone 7; Folate; L-Tryptophan; Sulfate; Heme; Spermidine; L-Isoleucine; 4-Hydroxybenzoate.

Boundary reactions, cytosol, both ways: Biomass.